OXIDATIVE PHOSPHORYLATION in an organism or community that the file does not name
Subsystem of AUG15_reduced_model_CF_ZeLa_P6_Bio146 (LewisLabUCSD/iCHO3K), a genome-scale metabolic model of an organism or community that the file does not name. It holds 4 reactions and 43 genes.

- 7.92 proton [mitochondrion] + o2 [mitochondrion] + 4 ferrocytochrome c [mitochondrion] → 1.96 h2o [mitochondrion] + 4 ferricytochrome c [mitochondrion] + 4 proton [mitochondrial intermembrane space] + 0.02 superoxide anion [mitochondrion]. cytochrome c oxidase, mitochondrial Complex IV, encoded by COX1 and COX2 and COX3 and LOC100770670 and LOC100757022 and LOC100765757 and LOC100768321 and LOC100764001 and LOC100757101 and (LOC100766809 or LOC100768457) and LOC113837268 and LOC103161269 and (LOC100756540 or LOC100767351) and (LOC100764866 or LOC100772782) and LOC103158861 and (LOC100756118 or LOC100759281) and LOC100755207 and LOC100767292 and LOC100764018 and LOC100762701 and LOC100761465 and LOC100759549 and LOC100766959 and LOC100761903 and LOC100756398 and LOC100763079 and LOC100772471 and LOC100751499 and LOC100758725 and LOC100758878 and LOC100768660 and LOC100769017.
- ubiquinone-10 + flavin adenine dinucleotide reduced → ubiquinol-10 + flavin adenine dinucleotide oxidized in the mitochondrion. Complex II reaction for respiratory chain, encoded by Etfdh or (Etfb and Etfa).
- diphosphate + h2o → proton + 2 phosphate in the cytosol. inorganic diphosphatase (EC 3.6.1.1), encoded by Ppa1 or Lhpp or Prune1.
- h2o + diphosphate → proton + 2 phosphate in the mitochondrion. inorganic diphosphatase (EC 3.6.1.1), encoded by LOC100756805.

Genes: COX1, COX2, COX3, LOC100770670, LOC100757022, LOC100765757, LOC100768321, LOC100764001, LOC100757101, LOC100766809, LOC100768457, LOC113837268, LOC103161269, LOC100756540, LOC100767351, LOC100764866, LOC100772782, LOC103158861, LOC100756118, LOC100759281, LOC100755207, LOC100767292, LOC100764018, LOC100762701, LOC100761465, LOC100759549, LOC100766959, LOC100761903, LOC100756398, LOC100763079, LOC100772471, LOC100751499, LOC100758725, LOC100758878, LOC100768660, LOC100769017, Etfdh, Etfb, Etfa, Ppa1, Lhpp, Prune1, LOC100756805